1965603.0 (lanl/friendlyNets): Butanoate metabolism
Organism: Blautia sp. An249
3 reactions and 4 genes.
The model file names no subsystems; reactions are grouped by the subsystem or pathway that their identifiers have in BiGG, VMH, KEGG or MetaCyc, so a group may be only a fragment of its pathway.

1. Butanoyl-CoA:acetate CoA-transferase, EC 2.8.3.8
   Butyryl-CoA + Acetate <=> Butyrate + Acetyl-CoA  (cytosol)
   Genes: WP_087221881.1

2. rxn02527, EC 1.1.1.-
   Butanal + NADH + H+ <=> n-Butanol + NAD  (cytosol)
   Genes: WP_087219654.1

3. Acetoacetate:CoA ligase (AMP-forming), EC 6.2.1.16
   ATP + CoA + Acetoacetate => PPi + AMP + H+ + Acetoacetyl-CoA  (cytosol)
   Genes: WP_162610551.1 or WP_087219174.1